Nucleotide metabolism - Shewanella psychrophila
KEGG pathway spsw01232
Organism: Shewanella psychrophila (Prokaryotes > Bacteria > other Gammaproteobacteria > Shewanella)
Genes are placed on KEGG's reference pathway by orthology. The organism may not use every step.
Class: Pathway map

[Deoxyribonucleotide biosynthesis, ADP/GDP/CDP/UDP => dATP/dGTP/dCTP/dUTP (module M00053, complete in this genome)]
(1) ADP => dADP. dADP + Thioredoxin disulfide + H2O <=> Thioredoxin + ADP (R02017, EC 1.17.4.1). Catalysed by ribonucleoside-diphosphate reductase alpha chain: Sps_00809; ribonucleoside-diphosphate reductase beta chain: Sps_00808.
(2) dADP <=> dATP. ATP + dADP <=> ADP + dATP (R01137, EC 2.7.4.6). Catalysed by nucleoside-diphosphate kinase: Sps_03585.
(3) New starting compound: GDP => dGDP. dGDP + Thioredoxin disulfide + H2O <=> GDP + Thioredoxin (R02019, EC 1.17.4.1). Catalysed by ribonucleoside-diphosphate reductase alpha chain: Sps_00809; ribonucleoside-diphosphate reductase beta chain: Sps_00808.
(4) dGDP <=> dGTP. ATP + dGDP <=> ADP + dGTP (R01857, EC 2.7.4.6). Catalysed by nucleoside-diphosphate kinase: Sps_03585.
(5) New starting compound: CDP => dCDP. dCDP + Thioredoxin disulfide + H2O <=> Thioredoxin + CDP (R02024, EC 1.17.4.1). Catalysed by ribonucleoside-diphosphate reductase alpha chain: Sps_00809; ribonucleoside-diphosphate reductase beta chain: Sps_00808.
(6) dCDP <=> dCTP. ATP + dCDP <=> ADP + dCTP (R02326, EC 2.7.4.6). Catalysed by nucleoside-diphosphate kinase: Sps_03585.
(7) New starting compound: UDP <=> dUDP. dUDP + Thioredoxin disulfide + H2O <=> Thioredoxin + UDP (R02018, EC 1.17.4.1). Catalysed by ribonucleoside-diphosphate reductase alpha chain: Sps_00809; ribonucleoside-diphosphate reductase beta chain: Sps_00808.
(8) dUDP <=> dUTP. ATP + dUDP <=> ADP + dUTP (R02331, EC 2.7.4.6). Catalysed by nucleoside-diphosphate kinase: Sps_03585.

[Pyrimidine deoxyribonucleotide biosynthesis, UDP => dTTP (module M00938, complete in this genome)]
(1) UDP <=> dUDP. Reaction R02018 (Sps_00809, Sps_00808), as in step 7 of module M00053.
(2) dUDP <=> dUTP. Reaction R02331 (Sps_03585), as in step 8 of module M00053.
(3) dUTP => dUMP. dUTP + H2O <=> dUMP + Diphosphate (R02100, EC 3.6.1.23). Catalysed by dUTP diphosphatase: Sps_03303.
(4) dUMP => dTMP. dUMP + 5,10-Methylenetetrahydrofolate <=> Dihydrofolate + dTMP (R02101, EC 2.1.1.45). Catalysed by thymidylate synthase: Sps_02447.
(5) dTMP => dTDP. ATP + dTMP <=> ADP + dTDP (R02094, EC 2.7.4.9). Catalysed by dTMP kinase: Sps_01388.
(6) dTDP <=> dTTP. ATP + dTDP <=> ADP + dTTP (R02093, EC 2.7.4.6). Catalysed by nucleoside-diphosphate kinase: Sps_03585.

[Guanine ribonucleotide biosynthesis, IMP => GDP,GTP (module M00050, complete in this genome)]
(1) IMP => Xanthosine 5'-phosphate. IMP + NAD+ + H2O <=> Xanthosine 5'-phosphate + NADH + H+ (R01130, EC 1.1.1.205). Catalysed by IMP dehydrogenase: Sps_03829.
(2) Xanthosine 5'-phosphate => GMP. ATP + Xanthosine 5'-phosphate + Ammonia <=> AMP + Diphosphate + GMP (R01230, EC 6.3.5.2). Catalysed by GMP synthase (glutamine-hydrolysing): Sps_03828, Sps_05252. Alternatively: ATP + Xanthosine 5'-phosphate + L-Glutamine + H2O <=> AMP + Diphosphate + GMP + L-Glutamate (R01231, EC 6.3.5.2). Catalysed by GMP synthase (glutamine-hydrolysing): Sps_03828, Sps_05252.
(3) GMP <=> GDP. ATP + GMP <=> ADP + GDP (R00332, EC 2.7.4.8). Catalysed by guanylate kinase: Sps_03316.
(4) GDP <=> GTP. ATP + GDP <=> ADP + GTP (R00330, EC 2.7.4.6). Catalysed by nucleoside-diphosphate kinase: Sps_03585.

[Pyrimidine ribonucleotide biosynthesis, UMP => UDP/UTP,CDP/CTP (module M00052, complete in this genome)]
(1) UMP <=> UDP. ATP + UMP <=> ADP + UDP (R00158, EC 2.7.4.22). Catalysed by uridylate kinase: Sps_02130.
(2) UDP <=> UTP. ATP + UDP <=> ADP + UTP (R00156, EC 2.7.4.6). Catalysed by nucleoside-diphosphate kinase: Sps_03585.
(3) UTP => CTP. ATP + UTP + Ammonia <=> ADP + Orthophosphate + CTP (R00571, EC 6.3.4.2). Catalysed by CTP synthase: Sps_04108. Alternatively: ATP + UTP + L-Glutamine + H2O <=> ADP + Orthophosphate + CTP + L-Glutamate (R00573, EC 6.3.4.2). Catalysed by CTP synthase: Sps_04108.
(4) CTP <=> CDP. ATP + CDP <=> ADP + CTP (R00570, EC 2.7.4.6). Catalysed by nucleoside-diphosphate kinase: Sps_03585.

[Adenine ribonucleotide degradation, AMP => Urate (module M00958, complete in this genome)]
(1) AMP => IMP. Reaction R00181. No gene is listed for this step.
(2) IMP => Inosine. IMP + H2O <=> Inosine + Orthophosphate (R01126, EC 3.1.3.5, 3.1.3.-). Catalysed by 5'-nucleotidase: Sps_03841; 5'-nucleotidase: Sps_00482; 5'/3'-nucleotidase: Sps_00027, Sps_04102; 5'-nucleotidase / UDP-sugar diphosphatase: Sps_01411, Sps_01412; GMP/IMP 5'-nucleotidase: Sps_05444.
(3) From the substrate of step 1: AMP => Adenosine. AMP + H2O <=> Adenosine + Orthophosphate (R00183, EC 3.1.3.5). Catalysed by 5'-nucleotidase: Sps_03841; 5'-nucleotidase: Sps_00482; 5'/3'-nucleotidase: Sps_00027, Sps_04102; 5'-nucleotidase / UDP-sugar diphosphatase: Sps_01411, Sps_01412.
(4) Adenosine => Inosine. Adenosine + H2O <=> Inosine + Ammonia (R01560, EC 3.5.4.4). Catalysed by adenosine deaminase: Sps_04435; purine-nucleoside/S-methyl-5'-thioadenosine phosphorylase / adenosine deaminase: Sps_04398.
(5) Inosine <=> Hypoxanthine. Inosine + Orthophosphate <=> Hypoxanthine + alpha-D-Ribose 1-phosphate (R01863, EC 2.4.2.1). Catalysed by purine-nucleoside phosphorylase: Sps_04145, Sps_04232; purine-nucleoside/S-methyl-5'-thioadenosine phosphorylase / adenosine deaminase: Sps_04398; purine/pyrimidine-nucleoside phosphorylase: Sps_05238.
(6) Hypoxanthine => Xanthine. Hypoxanthine + NAD+ + H2O <=> Xanthine + NADH + H+ (R01768, EC 1.17.1.4). Catalysed by xanthine dehydrogenase small subunit: Sps_01112; xanthine dehydrogenase large subunit: Sps_01111.
(7) Xanthine => Urate. Xanthine + NAD+ + H2O <=> Urate + NADH + H+ (R02103, EC 1.17.1.4). Catalysed by xanthine dehydrogenase small subunit: Sps_01112; xanthine dehydrogenase large subunit: Sps_01111.

[Adenine ribonucleotide biosynthesis, IMP => ADP,ATP (module M00049, complete in this genome)]
(1) IMP => N6-(1,2-Dicarboxyethyl)-AMP. GTP + IMP + L-Aspartate <=> GDP + Orthophosphate + N6-(1,2-Dicarboxyethyl)-AMP (R01135, EC 6.3.4.4). Catalysed by adenylosuccinate synthase: Sps_00867, Sps_05187.
(2) N6-(1,2-Dicarboxyethyl)-AMP => AMP. N6-(1,2-Dicarboxyethyl)-AMP <=> Fumarate + AMP (R01083, EC 4.3.2.2). Catalysed by adenylosuccinate lyase: Sps_00558.
(3) AMP <=> ADP. ATP + AMP <=> 2 ADP (R00127, EC 2.7.4.3). Catalysed by adenylate kinase: Sps_01666.
(4) ADP <=> ATP. ATP + NDP <=> ADP + Nucleoside triphosphate (R00331, EC 2.7.4.6). Catalysed by nucleoside-diphosphate kinase: Sps_03585.

[Guanine ribonucleotide degradation, GMP => Urate (module M00959, complete in this genome)]
(1) GMP => Guanosine. GMP + H2O <=> Guanosine + Orthophosphate (R01227, EC 3.1.3.5, 3.1.3.-). Catalysed by 5'-nucleotidase: Sps_03841; 5'-nucleotidase: Sps_00482; 5'/3'-nucleotidase: Sps_00027, Sps_04102; 5'-nucleotidase / UDP-sugar diphosphatase: Sps_01411, Sps_01412; GMP/IMP 5'-nucleotidase: Sps_05444.
(2) Guanosine <=> Guanine. Guanosine + Orthophosphate <=> Guanine + alpha-D-Ribose 1-phosphate (R02147, EC 2.4.2.1). Catalysed by purine-nucleoside phosphorylase: Sps_04145, Sps_04232; purine-nucleoside/S-methyl-5'-thioadenosine phosphorylase / adenosine deaminase: Sps_04398; purine/pyrimidine-nucleoside phosphorylase: Sps_05238.
(3) Guanine => Xanthine. Guanine + H2O <=> Xanthine + Ammonia (R01676, EC 3.5.4.3). Catalysed by guanine deaminase: Sps_01105.
(4) Xanthine => Urate. Reaction R02103 (Sps_01112, Sps_01111), as in step 7 of module M00958.

[Further reactions]
AMP => Adenine. AMP + H2O <=> Adenine + D-Ribose 5-phosphate (R00182, EC 3.2.2.4). Catalysed by pyrimidine/purine-5'-nucleotide nucleosidase: Sps_02226.
Adenine <=> AMP. AMP + Diphosphate <=> Adenine + 5-Phospho-alpha-D-ribose 1-diphosphate (R00190, EC 2.4.2.7). Catalysed by adenine phosphoribosyltransferase: Sps_01672.
Hypoxanthine => IMP. IMP + Diphosphate <=> Hypoxanthine + 5-Phospho-alpha-D-ribose 1-diphosphate (R01132, EC 2.4.2.8). Catalysed by hypoxanthine phosphoribosyltransferase: Sps_04995.
dGTP => Deoxyguanosine. dGTP + H2O <=> Deoxyguanosine + Triphosphate (R01856, EC 3.1.5.1). Catalysed by dGTPase: Sps_00774, Sps_00775.
dGMP => Deoxyguanosine. dGMP + H2O <=> Deoxyguanosine + Orthophosphate (R01968, EC 3.1.3.5, 3.1.3.89). Catalysed by 5'-nucleotidase: Sps_03841; 5'-nucleotidase: Sps_00482; 5'/3'-nucleotidase: Sps_00027, Sps_04102; 5'-deoxynucleotidase: Sps_00776; 5'-nucleotidase / UDP-sugar diphosphatase: Sps_01411, Sps_01412.
Deoxyguanosine <=> Guanine. Deoxyguanosine + Orthophosphate <=> Guanine + 2-Deoxy-D-ribose 1-phosphate (R01969, EC 2.4.2.1). Catalysed by purine-nucleoside phosphorylase: Sps_04145, Sps_04232.
Guanine => GMP. GMP + Diphosphate <=> Guanine + 5-Phospho-alpha-D-ribose 1-diphosphate (R01229, EC 2.4.2.8). Catalysed by hypoxanthine phosphoribosyltransferase: Sps_04995.
dGMP <=> dGDP. ATP + dGMP <=> ADP + dGDP (R02090, EC 2.7.4.8). Catalysed by guanylate kinase: Sps_03316.
CMP => Cytosine. CMP + H2O <=> Cytosine + D-Ribose 5-phosphate (R00510, EC 3.2.2.10). Catalysed by pyrimidine/purine-5'-nucleotide nucleosidase: Sps_02226.
Cytosine => Uracil. Cytosine + H2O <=> Uracil + Ammonia (R00974, EC 3.5.4.1). Catalysed by cytosine/creatinine deaminase: Sps_01264.
Uracil => UMP. UMP + Diphosphate <=> Uracil + 5-Phospho-alpha-D-ribose 1-diphosphate (R00966, EC 2.4.2.9). Catalysed by uracil phosphoribosyltransferase: Sps_00500.
UMP => Uridine. UMP + H2O <=> Uridine + Orthophosphate (R00963, EC 3.1.3.5, 3.1.3.-). Catalysed by 5'-nucleotidase: Sps_03841; 5'-nucleotidase: Sps_00482; 5'/3'-nucleotidase: Sps_00027, Sps_04102; pyrimidine 5'-nucleotidase: Sps_03190; 5'-nucleotidase / UDP-sugar diphosphatase: Sps_01411, Sps_01412.
Uridine => UMP. ATP + Uridine <=> ADP + UMP (R00964, EC 2.7.1.48). Catalysed by uridine kinase: Sps_01391.
UMP => Uracil. UMP + H2O <=> Uracil + D-Ribose 5-phosphate (R12955, EC 3.2.2.10). Catalysed by pyrimidine/purine-5'-nucleotide nucleosidase: Sps_02226.
Uridine => UMP. GTP + Uridine <=> GDP + UMP (R00968, EC 2.7.1.48). Catalysed by uridine kinase: Sps_01391.
Uridine => Uracil. Uridine + H2O <=> Uracil + D-Ribose (R01080, EC 3.2.2.3, 3.2.2.8). Catalysed by pyrimidine-specific ribonucleoside hydrolase: Sps_02001.
Uridine <=> Uracil. Uridine + Orthophosphate <=> Uracil + alpha-D-Ribose 1-phosphate (R01876, EC 2.4.2.2, 2.4.2.3). Catalysed by uridine phosphorylase: Sps_03146; purine/pyrimidine-nucleoside phosphorylase: Sps_05238.
CMP => Cytidine. CMP + H2O <=> Cytidine + Orthophosphate (R00511, EC 3.1.3.5, 3.1.3.-). Catalysed by 5'-nucleotidase: Sps_03841; 5'-nucleotidase: Sps_00482; 5'/3'-nucleotidase: Sps_00027, Sps_04102; pyrimidine 5'-nucleotidase: Sps_03190; 5'-nucleotidase / UDP-sugar diphosphatase: Sps_01411, Sps_01412.
Cytidine => CMP. ATP + Cytidine <=> ADP + CMP (R00513, EC 2.7.1.48). Catalysed by uridine kinase: Sps_01391.
CMP <=> CDP. ATP + CMP <=> ADP + CDP (R00512, EC 2.7.4.25). Catalysed by CMP/dCMP kinase: Sps_00816.
Cytidine => CMP. GTP + Cytidine <=> GDP + CMP (R00517, EC 2.7.1.48). Catalysed by uridine kinase: Sps_01391.
Cytidine => Uridine. Cytidine + H2O <=> Uridine + Ammonia (R01878, EC 3.5.4.5). Catalysed by cytidine deaminase: Sps_01357.
Cytidine => Cytosine. Cytidine + H2O <=> Cytosine + D-Ribose (R02137, EC 3.2.2.8). Catalysed by pyrimidine-specific ribonucleoside hydrolase: Sps_02001.
Cytidine <=> Cytosine. Cytidine + Orthophosphate <=> Cytosine + alpha-D-Ribose 1-phosphate (R02296, EC 2.4.2.2). Catalysed by purine/pyrimidine-nucleoside phosphorylase: Sps_05238.
dCMP => dUMP. dCMP + H2O <=> dUMP + Ammonia (R01663, EC 3.5.4.12). Catalysed by dCMP deaminase: Sps_02721.
dUMP => dUDP. ATP + dUMP <=> ADP + dUDP (R02098, EC 2.7.4.9). Catalysed by dTMP kinase: Sps_01388.
dUMP => Deoxyuridine. dUMP + H2O <=> Deoxyuridine + Orthophosphate (R02102, EC 3.1.3.5, 3.1.3.89, 3.1.3.-). Catalysed by 5'-nucleotidase: Sps_03841; 5'-nucleotidase: Sps_00482; 5'/3'-nucleotidase: Sps_00027, Sps_04102; 5'-deoxynucleotidase: Sps_00776; pyrimidine 5'-nucleotidase: Sps_03190; 5'-nucleotidase / UDP-sugar diphosphatase: Sps_01411, Sps_01412.
Deoxyuridine => dUMP. ATP + Deoxyuridine <=> ADP + dUMP (R02099, EC 2.7.1.21). Catalysed by thymidine kinase: Sps_02093.
dCMP => Deoxycytidine. dCMP + H2O <=> Deoxycytidine + Orthophosphate (R01664, EC 3.1.3.5, 3.1.3.89, 3.1.3.-). Catalysed by 5'-nucleotidase: Sps_03841; 5'-nucleotidase: Sps_00482; 5'/3'-nucleotidase: Sps_00027, Sps_04102; 5'-deoxynucleotidase: Sps_00776; pyrimidine 5'-nucleotidase: Sps_03190; 5'-nucleotidase / UDP-sugar diphosphatase: Sps_01411, Sps_01412.
dCMP <=> dCDP. ATP + dCMP <=> ADP + dCDP (R01665, EC 2.7.4.25). Catalysed by CMP/dCMP kinase: Sps_00816.
Deoxycytidine => Deoxyuridine. Deoxycytidine + H2O <=> Deoxyuridine + Ammonia (R02485, EC 3.5.4.5). Catalysed by cytidine deaminase: Sps_01357.
dTMP => Thymidine. dTMP + H2O <=> Thymidine + Orthophosphate (R01569, EC 3.1.3.5, 3.1.3.89, 3.1.3.-). Catalysed by 5'-nucleotidase: Sps_03841; 5'-nucleotidase: Sps_00482; 5'/3'-nucleotidase: Sps_00027, Sps_04102; 5'-deoxynucleotidase: Sps_00776; pyrimidine 5'-nucleotidase: Sps_03190; 5'-nucleotidase / UDP-sugar diphosphatase: Sps_01411, Sps_01412.
Thymidine => dTMP. ATP + Thymidine <=> ADP + dTMP (R01567, EC 2.7.1.21). Catalysed by thymidine kinase: Sps_02093.
dTMP => Thymine. dTMP + H2O <=> Thymine + 2-Deoxy-D-ribose 1-phosphate (R12956, EC 3.2.2.10). Catalysed by pyrimidine/purine-5'-nucleotide nucleosidase: Sps_02226.
Thymidine <=> Thymine. Thymidine + Orthophosphate <=> Thymine + 2-Deoxy-D-ribose 1-phosphate (R01570, EC 2.4.2.2, 2.4.2.4). Catalysed by thymidine phosphorylase: Sps_04234; purine/pyrimidine-nucleoside phosphorylase: Sps_05238.
dTTP => dTMP. dTTP + H2O <=> dTMP + Diphosphate (R11323, EC 3.6.1.9, 3.6.1.-). Catalysed by nucleoside triphosphate diphosphatase: Sps_04109; nucleoside triphosphate pyrophosphatase: Sps_05336.
Inosine <=> IMP. ATP + Inosine <=> ADP + IMP (R01131, EC 2.7.1.73). Catalysed by inosine kinase: Sps_01664.
Adenosine <=> Adenine. Adenosine + Orthophosphate <=> Adenine + alpha-D-Ribose 1-phosphate (R01561, EC 2.4.2.1). Catalysed by purine-nucleoside phosphorylase: Sps_04145, Sps_04232; purine-nucleoside/S-methyl-5'-thioadenosine phosphorylase / adenosine deaminase: Sps_04398; purine/pyrimidine-nucleoside phosphorylase: Sps_05238.
Xanthine => Xanthosine 5'-phosphate. Xanthosine 5'-phosphate + Diphosphate <=> Xanthine + 5-Phospho-alpha-D-ribose 1-diphosphate (R02142, EC 2.4.2.8). Catalysed by hypoxanthine phosphoribosyltransferase: Sps_04995.
Xanthosine 5'-phosphate => Xanthosine. Xanthosine 5'-phosphate + H2O <=> Xanthosine + Orthophosphate (R02719, EC 3.1.3.5). Catalysed by 5'-nucleotidase: Sps_03841; 5'-nucleotidase: Sps_00482; 5'/3'-nucleotidase: Sps_00027, Sps_04102; 5'-nucleotidase / UDP-sugar diphosphatase: Sps_01411, Sps_01412.
Xanthosine <=> Xanthine. Xanthosine + Orthophosphate <=> Xanthine + alpha-D-Ribose 1-phosphate (R02297, EC 2.4.2.1). Catalysed by purine-nucleoside phosphorylase: Sps_04145, Sps_04232; purine/pyrimidine-nucleoside phosphorylase: Sps_05238.
ATP => AMP. ATP + H2O <=> AMP + Diphosphate (R00087, EC 3.6.1.9). Catalysed by nucleoside triphosphate diphosphatase: Sps_04109.
ATP => dATP. ATP + Formate <=> dATP + CO2 + H2O (R11634, EC 1.1.98.6). Catalysed by ribonucleoside-triphosphate reductase (formate): Sps_01818.
GTP => GMP. GTP + H2O <=> GMP + Diphosphate (R00426, EC 3.6.1.9). Catalysed by nucleoside triphosphate diphosphatase: Sps_04109.
GTP => dGTP. GTP + Formate <=> dGTP + CO2 + H2O (R11633, EC 1.1.98.6). Catalysed by ribonucleoside-triphosphate reductase (formate): Sps_01818.
UTP => UMP. UTP + H2O <=> UMP + Diphosphate (R00662, EC 3.6.1.9, 3.6.1.-). Catalysed by nucleoside triphosphate diphosphatase: Sps_04109; nucleoside triphosphate pyrophosphatase: Sps_05336; UTP pyrophosphatase: Sps_01827.
UTP => dUTP. UTP + Formate <=> dUTP + CO2 + H2O (R11635, EC 1.1.98.6). Catalysed by ribonucleoside-triphosphate reductase (formate): Sps_01818.
CTP => CMP. CTP + H2O <=> CMP + Diphosphate (R00515, EC 3.6.1.9, 3.6.1.-). Catalysed by nucleoside triphosphate diphosphatase: Sps_04109; nucleoside triphosphate pyrophosphatase: Sps_05336.
CTP => dCTP. CTP + Formate <=> dCTP + CO2 + H2O (R11636, EC 1.1.98.6). Catalysed by ribonucleoside-triphosphate reductase (formate): Sps_01818.
Guanosine <=> GMP. ATP + Guanosine <=> ADP + GMP (R01228, EC 2.7.1.73). Catalysed by inosine kinase: Sps_01664.
XTP => Xanthosine 5'-phosphate. XTP + H2O <=> Xanthosine 5'-phosphate + Diphosphate (R02720, EC 3.6.1.66). Catalysed by XTP/dITP diphosphohydrolase: Sps_02344.
dIDP <=> dITP. ATP + dIDP <=> ADP + dITP (R03530, EC 2.7.4.6). Catalysed by nucleoside-diphosphate kinase: Sps_03585.
dITP => 2'-Deoxyinosine 5'-phosphate. dITP + H2O <=> 2'-Deoxyinosine 5'-phosphate + Diphosphate (R03531, EC 3.6.1.66). Catalysed by XTP/dITP diphosphohydrolase: Sps_02344.
2'-Deoxyinosine 5'-phosphate => Deoxyinosine. 2'-Deoxyinosine 5'-phosphate + H2O <=> Deoxyinosine + Orthophosphate (R12958, EC 3.1.3.5, 3.1.3.89). Catalysed by 5'-nucleotidase: Sps_03841; 5'-nucleotidase: Sps_00482; 5'/3'-nucleotidase: Sps_00027, Sps_04102; 5'-deoxynucleotidase: Sps_00776; 5'-nucleotidase / UDP-sugar diphosphatase: Sps_01411, Sps_01412.
Deoxyinosine <=> Hypoxanthine. Deoxyinosine + Orthophosphate <=> Hypoxanthine + 2-Deoxy-D-ribose 1-phosphate (R02748, EC 2.4.2.1). Catalysed by purine-nucleoside phosphorylase: Sps_04145, Sps_04232.
XTP => XDP. XTP + H2O <=> XDP + Orthophosphate (R12589, EC 3.6.1.73). Catalysed by inosine/xanthosine triphosphatase: Sps_02654.
ITP => IDP. ITP + H2O <=> IDP + Orthophosphate (R00719, EC 3.6.1.73). Catalysed by inosine/xanthosine triphosphatase: Sps_02654.
IDP <=> ITP. ATP + IDP <=> ADP + ITP (R00722, EC 2.7.4.6). Catalysed by nucleoside-diphosphate kinase: Sps_03585.
dAMP <=> dADP. ATP + dAMP <=> ADP + dADP (R01547, EC 2.7.4.3). Catalysed by adenylate kinase: Sps_01666.
dAMP => Deoxyadenosine. dAMP + H2O <=> Deoxyadenosine + Orthophosphate (R02088, EC 3.1.3.5, 3.1.3.89). Catalysed by 5'-nucleotidase: Sps_03841; 5'-nucleotidase: Sps_00482; 5'/3'-nucleotidase: Sps_00027, Sps_04102; 5'-deoxynucleotidase: Sps_00776; 5'-nucleotidase / UDP-sugar diphosphatase: Sps_01411, Sps_01412.
Deoxyadenosine => Deoxyinosine. Deoxyadenosine + H2O <=> Deoxyinosine + Ammonia (R02556, EC 3.5.4.4). Catalysed by adenosine deaminase: Sps_04435.
Deoxyadenosine <=> Adenine. Deoxyadenosine + Orthophosphate <=> Adenine + 2-Deoxy-D-ribose 1-phosphate (R02557, EC 2.4.2.1). Catalysed by purine-nucleoside phosphorylase: Sps_04145, Sps_04232.

[Modules complete in this genome]
Adenine ribonucleotide biosynthesis, IMP => ADP,ATP (M00049)
Guanine ribonucleotide biosynthesis, IMP => GDP,GTP (M00050)
Pyrimidine ribonucleotide biosynthesis, UMP => UDP/UTP,CDP/CTP (M00052)
Deoxyribonucleotide biosynthesis, ADP/GDP/CDP/UDP => dATP/dGTP/dCTP/dUTP (M00053)
Pyrimidine deoxyribonucleotide biosynthesis, UDP => dTTP (M00938)
Guanine ribonucleotide degradation, GMP => Urate (M00959)
Adenine ribonucleotide degradation, AMP => Urate (M00958)
